One subsystem of Shewanella_baltica_S30_bc25_testmultiplegenomes (TheMEMOLab/SalmonMicrobialGenomeAtlas_SMGA), a genome-scale metabolic model of Shewanella baltica: 23 reactions and 30 genes.

1. Aminoacetone:Oxygen Oxidoreductase (Deaminating) (Flavin-Containing), EC 1.4.3.21, 1.4.3.4, 1.4.3.6
   ammonioacetone + Water + O2 => Hydrogen peroxide + methylglyoxal + Ammonium  (cytosol)
   Genes: Shewanella_baltica_S30_bc25__testmultiplegenomes.RAST.CDS.3218

2. aspartate kinase, irreversible
   L-aspartate + ATP => 4-Phospho-L-aspartate + ADP  (cytosol)
   Genes: Shewanella_baltica_S30_bc25__testmultiplegenomes.RAST.CDS.1201 or Shewanella_baltica_S30_bc25__testmultiplegenomes.RAST.CDS.1207 or Shewanella_baltica_S30_bc25__testmultiplegenomes.RAST.CDS.4029 or Shewanella_baltica_S30_bc25__testmultiplegenomes.RAST.CDS.644 or Shewanella_baltica_S30_bc25__testmultiplegenomes.RAST.CDS.643

3. aspartate-semialdehyde dehydrogenase, EC 1.2.1.11
   L-Aspartate 4-semialdehyde + Nicotinamide adenine dinucleotide phosphate + hydrogenphosphate <=> 4-Phospho-L-aspartate + proton + Nicotinamide adenine dinucleotide phosphate - reduced  (cytosol)
   Genes: Shewanella_baltica_S30_bc25__testmultiplegenomes.RAST.CDS.1609

4. choline dehydrogenase, EC 1.1.1, 1.1.1.1
   Choline + Nicotinamide adenine dinucleotide => betaine aldehyde + proton + Nicotinamide adenine dinucleotide - reduced  (cytosol)
   Genes: Shewanella_baltica_S30_bc25__testmultiplegenomes.RAST.CDS.1286 or (Shewanella_baltica_S30_bc25__testmultiplegenomes.RAST.CDS.1283 or Shewanella_baltica_S30_bc25__testmultiplegenomes.RAST.CDS.705 or Shewanella_baltica_S30_bc25__testmultiplegenomes.RAST.CDS.2407 or Shewanella_baltica_S30_bc25__testmultiplegenomes.RAST.CDS.1975)

5. betaine-aldehyde dehydrogenase, EC 1.2.1.8
   betaine aldehyde + Water + Nicotinamide adenine dinucleotide => glycine betaine + 2 proton + Nicotinamide adenine dinucleotide - reduced  (cytosol)
   Genes: Shewanella_baltica_S30_bc25__testmultiplegenomes.RAST.CDS.1285

6. betaine-aldehyde dehydrogenase, EC 1.2.1.8
   betaine aldehyde + Water + Nicotinamide adenine dinucleotide phosphate => glycine betaine + 2 proton + Nicotinamide adenine dinucleotide phosphate - reduced  (cytosol)
   Genes: Shewanella_baltica_S30_bc25__testmultiplegenomes.RAST.CDS.1285

7. homoserine dehydrogenase (NADH)
   L-homoserine + Nicotinamide adenine dinucleotide <=> L-Aspartate 4-semialdehyde + proton + Nicotinamide adenine dinucleotide - reduced  (cytosol)
   Genes: Shewanella_baltica_S30_bc25__testmultiplegenomes.RAST.CDS.4029 or Shewanella_baltica_S30_bc25__testmultiplegenomes.RAST.CDS.1207

8. homoserine dehydrogenase (NADPH), EC 1.1.1.3
   L-homoserine + Nicotinamide adenine dinucleotide phosphate <=> L-Aspartate 4-semialdehyde + proton + Nicotinamide adenine dinucleotide phosphate - reduced  (cytosol)
   Genes: Shewanella_baltica_S30_bc25__testmultiplegenomes.RAST.CDS.1207 or Shewanella_baltica_S30_bc25__testmultiplegenomes.RAST.CDS.4029

9. homoserine kinase, EC 2.7.1.39
   ATP + L-homoserine => ADP + proton + O-phosphonato-L-homoserine(2-)  (cytosol)
   Genes: Shewanella_baltica_S30_bc25__testmultiplegenomes.RAST.CDS.1208

10. Threonine Synthase, EC 4.2.3.1
   Water + O-phosphonato-L-homoserine(2-) => hydrogenphosphate + L-threonine  (cytosol)
   Genes: Shewanella_baltica_S30_bc25__testmultiplegenomes.RAST.CDS.1209

11. Threonine aldolase
   L-threonine => Acetaldehyde + Glycine  (cytosol)
   Genes: Shewanella_baltica_S30_bc25__testmultiplegenomes.RAST.CDS.3178

12. glycine-cleavage complex, EC 1.4.4.2
   Glycine + proton + Lipoylprotein => S-Aminomethyldihydrolipoylprotein + Carbon dioxide  (cytosol)
   Genes: Shewanella_baltica_S30_bc25__testmultiplegenomes.RAST.CDS.691

13. glycine cleavage complex, EC 2.1.2.10
   S-Aminomethyldihydrolipoylprotein + 5,6,7,8-Tetrahydrofolate => Dihydrolipolprotein + 5,10-Methylenetetrahydrofolate + Ammonium  (cytosol)
   Genes: Shewanella_baltica_S30_bc25__testmultiplegenomes.RAST.CDS.689 and Shewanella_baltica_S30_bc25__testmultiplegenomes.RAST.CDS.690

14. glycine-cleavage complex, EC 1.8.1.4
   Dihydrolipolprotein + Nicotinamide adenine dinucleotide => proton + Lipoylprotein + Nicotinamide adenine dinucleotide - reduced  (cytosol)
   Genes: Shewanella_baltica_S30_bc25__testmultiplegenomes.RAST.CDS.433

15. glycine C-acetyltransferase, EC 2.3.1.29, 2.3.1.37
   Acetyl-CoA + Glycine <=> L-2-amino-3-oxobutanoic acid + Coenzyme A  (cytosol)
   Genes: Shewanella_baltica_S30_bc25__testmultiplegenomes.RAST.CDS.4598

16. L-threonine dehydrogenase, EC 1.1.1.103
   Nicotinamide adenine dinucleotide + L-threonine => L-2-amino-3-oxobutanoic acid + proton + Nicotinamide adenine dinucleotide - reduced  (cytosol)
   Genes: Shewanella_baltica_S30_bc25__testmultiplegenomes.RAST.CDS.4599

17. L-Threonine Deaminase, EC 4.3.1.19
   L-threonine => 2-Oxobutanoate + Ammonium  (cytosol)
   Genes: Shewanella_baltica_S30_bc25__testmultiplegenomes.RAST.CDS.359

18. 3-Phospho-D-glycerateNAD+ 2-oxidoreductase
   3-Phospho-D-glycerate + Nicotinamide adenine dinucleotide <=> 3-phosphonatooxypyruvate(3-) + proton + Nicotinamide adenine dinucleotide - reduced  (cytosol)
   Genes: Shewanella_baltica_S30_bc25__testmultiplegenomes.RAST.CDS.3508 or Shewanella_baltica_S30_bc25__testmultiplegenomes.RAST.CDS.574 or Shewanella_baltica_S30_bc25__testmultiplegenomes.RAST.CDS.3755

19. Phosphoserine Transaminase, EC 2.6.1.52
   3-phosphonatooxypyruvate(3-) + L-glutamate => 2-Oxoglutarate + O-Phospho-L-serine  (cytosol)
   Genes: Shewanella_baltica_S30_bc25__testmultiplegenomes.RAST.CDS.2322

20. Phosphoserine Phosphatase (L-Serine), EC 3.1.3.3
   Water + O-Phospho-L-serine => hydrogenphosphate + L-serine  (cytosol)
   Genes: Shewanella_baltica_S30_bc25__testmultiplegenomes.RAST.CDS.1108

21. glycine hydroxymethyltransferase
   L-serine + 5,6,7,8-Tetrahydrofolate => Glycine + Water + 5,10-Methylenetetrahydrofolate  (cytosol)
   Genes: Shewanella_baltica_S30_bc25__testmultiplegenomes.RAST.CDS.1162

22. serine-pyruvate aminotransferase, EC 2.6.1.51
   Pyruvate + L-serine <=> L-alanine + 3-hydroxypyruvate  (cytosol)
   Genes: Shewanella_baltica_S30_bc25__testmultiplegenomes.RAST.CDS.360

23. L-allo-Threonine Aldolase
   L-Allo-threonine => Acetaldehyde + Glycine  (cytosol)
   Genes: Shewanella_baltica_S30_bc25__testmultiplegenomes.RAST.CDS.3178

Subsystem: Glycine, serine, alanine, and threonine metabolism